One subsystem of AGORA2 Acinetobacter baumannii AB 909 05, a genome-scale metabolic model of Acinetobacter baumannii AB 909 05, version 2.01: 3 reactions and 3 genes.

1. 6, 7-Dihydropteridine Reductase, EC 1.5.1.34
   6,7-dihydrobiopterin + H+ + NADH => NAD+ + 5,6,7,8-tetrahydrobiopterin  (cytosol)
   Genes: B767_RS0118155 or B767_RS0116995

2. GTP Cyclohydrolase I, EC 3.5.4.16
   GTP + H2O => 7,8-dihydroneopterin 3-triphosphate(4-) + Formate + H+  (cytosol)
   Genes: 1221271.3.3722_1.peg

3. NADPH:6, 7-Dihydropteridine Oxidoreductase Ec:1.5.1.34
   6,7-dihydrobiopterin + H+ + NADPH => NADP+ + 5,6,7,8-tetrahydrobiopterin  (cytosol)
   Genes: B767_RS0118155 or B767_RS0116995

Genes: B767_RS0118155, B767_RS0116995, 1221271.3.3722_1.peg

Subsystem: Tetrahydrobiopterin metabolism